Pathway: Glycine, serine and threonine metabolism - Mycoplasma capricolum subsp. capricolum ATCC 27343
KEGG pathway mcp00260
Organism: Mycoplasma capricolum subsp. capricolum ATCC 27343 (Prokaryotes > Bacteria > Mycoplasmatota > Mycoplasma)
Genes are placed on KEGG's reference pathway by orthology. The organism may not use every step.
Class: Metabolism > Amino acid metabolism

[Reactions]
* Glycine <=> L-Serine. 5,10-Methylenetetrahydrofolate + Glycine + H2O <=> Tetrahydrofolate + L-Serine (R00945, EC 2.1.2.1). Catalysed by glycine hydroxymethyltransferase: glyA (MCAP_0075).
* L-Serine => Pyruvate. L-Serine <=> Pyruvate + Ammonia (R00220, EC 4.3.1.19). Catalysed by threonine dehydratase: ilvA (MCAP_0125).
* Dihydrolipoylprotein => Lipoylprotein. Dihydrolipoylprotein + NAD+ <=> Lipoylprotein + NADH + H+ (R03815, EC 1.8.1.4). Catalysed by dihydrolipoyl dehydrogenase: MCAP_0427, pdhD (MCAP_0228).
* L-Threonine => 2-Oxobutanoate. L-Threonine <=> 2-Oxobutanoate + Ammonia (R00996, EC 4.3.1.19). Catalysed by threonine dehydratase: ilvA.
* 2-Phospho-D-glycerate <=> 3-Phospho-D-glycerate (R01518, EC 5.4.2.12). Catalysed by 2,3-bisphosphoglycerate-independent phosphoglycerate mutase: gpmI (MCAP_0752).
